One subsystem of KBase model GCF_000014345.1, a genome-scale metabolic model of Rickettsia canadensis str. McKiel: 19 reactions and 7 genes.
The model file names no subsystems; reactions are grouped by the subsystem or pathway that their identifiers have in BiGG, VMH, KEGG or MetaCyc, so a group may be only a fragment of its pathway.

1. Uroporphyrinogen I carboxy-lyase, EC 4.1.1.37
   4 H+ + UroporphyrinogenI <-> 4 CO2 + CoproporphyrinogenI  (cytosol)
   Genes: A1E_RS05055
   KEGG R04972

2. L-Glutamate:tRNA(Glu) ligase (AMP-forming), EC 6.1.1.17, 6.1.1.24
   ATP + L-Glutamate + tRNA-Glu -> PPi + AMP + H+ + L-Glutamyl-tRNA-Glu  (cytosol)
   Genes: A1E_RS01540
   KEGG R05578

3. 5-aminolevulinate hydro-lyase (adding 5-aminolevulinate and cyclizing; porphobilinogen-forming), EC 4.2.1.24
   2 5-Aminolevulinate -> 2 H2O + H+ + Porphobilinogen  (cytosol)
   Genes: A1E_RS02125
   KEGG R00036

4. porphobilinogen:(4-[2-carboxyethyl]-3-[carboxymethyl]pyrrol-2-yl)methyltransferase (hydrolysing), EC 2.5.1.61, 4.3.1.8
   H2O + 4 Porphobilinogen -> 4 NH3 + Hydroxymethylbilane  (cytosol)
   Genes: A1E_RS02265
   KEGG R00084

5. Hydroxymethylbilane hydro-lyase(cyclizing), EC 4.2.1.75
   Hydroxymethylbilane -> H2O + UroporphyrinogenIII  (cytosol)
   KEGG R03165

6. Uroporphyrinogen-III carboxy-lyase, EC 4.1.1.37
   4 H+ + UroporphyrinogenIII <-> 4 CO2 + CoproporphyrinogenIII  (cytosol)
   Genes: A1E_RS05055
   KEGG R03197

7. Coproporphyrinogen:oxygen oxidoreductase(decarboxylating), EC 1.3.3.3
   O2 + 2 H+ + CoproporphyrinogenIII <-> 2 H2O + 2 CO2 + ProtoporphyrinogenIX  (cytosol)
   Genes: A1E_RS05040
   KEGG R03220

8. S-Adenosyl-L-methionine:uroporphyrin-III C-methyltransferase, EC 2.1.1.107
   2 S-Adenosyl-L-methionine + UroporphyrinogenIII -> 2 S-Adenosyl-homocysteine + H+ + Precorrin 2  (cytosol)
   KEGG R03194

9. S-Adenosyl-L-methionine:uroporphyrin-III C-methyltransferase, EC 1.3.1.76
   NAD + Precorrin 2 -> NADH + 2 H+ + Sirohydrochlorin  (cytosol)
   KEGG R03947

10. S-Adenosyl-L-methionine:uroporphyrin-III C-methyltransferase, EC 4.99.1.4
   Sirohydrochlorin + Fe2+ -> 2 H+ + Siroheme  (cytosol)
   KEGG R02864

11. ATP:cobinamide Cobeta-adenosyltransferase, EC 2.5.1.17
   ATP + H+ + Cobinamide -> Triphosphate + Adenosyl cobinamide  (cytosol)
   KEGG R07268

12. Adenosyl cobinamide kinase, EC 2.7.1.156
   ATP + Adenosyl cobinamide -> ADP + H+ + Adenosyl cobinamide phosphate  (cytosol)
   KEGG R05221

13. Adenosyl cobinamide phosphate guanyltransferase, EC 2.7.7.62
   GTP + Adenosyl cobinamide phosphate -> PPi + H+ + Adenosylcobinamide-GDP  (cytosol)
   KEGG R05222

14. Adenosylcobalamin 5'-phosphate synthase, EC 2.7.8.26
   alpha-Ribazole + Adenosylcobinamide-GDP -> H+ + GMP + Calomide  (cytosol)
   KEGG R05223

15. Nicotinate-nucleotide:dimethylbenzimidazole phospho-D-ribosyltransferase, EC 2.4.2.21
   Nicotinate ribonucleotide + Dimethylbenzimidazole -> H+ + Niacin + alpha-Ribazole 5'-phosphate  (cytosol)
   KEGG R04148

16. alpha-ribazole 5-phosphate phosphatase, EC 3.1.3.73
   H2O + alpha-Ribazole 5'-phosphate -> Phosphate + alpha-Ribazole  (cytosol)
   KEGG R04594

17. Fe(II):oxygen oxidoreductase, EC 1.16.3.1
   2 H2O + 4 fe3 -> O2 + 4 H+ + 4 Fe2+  (cytosol)
   KEGG R00078

18. protoheme ferro-lyase (protoporphyrin-forming), EC 4.99.1.1
   Protoporphyrin + Fe2+ <-> Heme + 2 H+  (cytosol)
   Genes: A1E_RS05050
   KEGG R00310

19. protoheme IX farnesyltransferase, EC 2.5.1.-
   H2O + Heme + Farnesyldiphosphate <-> PPi + H+ + hemeO  (cytosol)
   Genes: A1E_RS03350
   KEGG R07411

Subsystem: Porphyrin and chlorophyll metabolism